A KEGG organism pathway
Organism: Burkholderia sp. THE68 (Prokaryotes > Bacteria > Betaproteobacteria > Burkholderia)
Projected from a reference pathway through KEGG orthologs, so not all of it need apply to this organism.
Only part of this genome's gene assignments is listed here.

[Genes]
  ligA (BTHE68_10560): DNA ligase (NAD+) [K01972; EC 6.5.1.2]
  dnaE (BTHE68_08280): DNA polymerase III subunit alpha [K02337; EC 2.7.7.7]
  dnaN (BTHE68_00020): DNA polymerase III subunit beta [K02338; EC 2.7.7.7]
  holA (BTHE68_20870): DNA polymerase III subunit delta [K02340; EC 2.7.7.7]
  holB (BTHE68_12540): DNA polymerase III subunit delta' [K02341; EC 2.7.7.7]
  BTHE68_06720: DNA polymerase/helicase [K02342; EC 2.7.7.7]
  dnaQ (BTHE68_17540): DNA polymerase III subunit epsilon [K02342; EC 2.7.7.7]
  BTHE68_37280: hypothetical protein [K02342; EC 2.7.7.7]
  BTHE68_14480: DNA polymerase III subunit gamma/tau [K02343; EC 2.7.7.7]
  ssb (BTHE68_02550): single-strand DNA-binding protein [K03111]
  mutS (BTHE68_16180): DNA mismatch repair protein MutS [K03555]
  mutL (BTHE68_04210): DNA mismatch repair protein MutL [K03572]
  xseA (BTHE68_20110): exodeoxyribonuclease VII large subunit [K03601; EC 3.1.11.6]
  xseB (BTHE68_28320): exodeoxyribonuclease VII small subunit [K03602; EC 3.1.11.6]
  uvrD (BTHE68_16850): ATP-dependent DNA helicase UvrD/PcrA/SRS2 [K03657; EC 5.6.2.4]
  uvrD1 (BTHE68_18190): ATP-dependent DNA helicase UvrD/PcrA/SRS2 [K03657; EC 5.6.2.4]
  recJ (BTHE68_16460): single-stranded-DNA-specific exonuclease [K07462; EC 3.1.-.-]

This pathway is Mismatch repair - Burkholderia sp. THE68.
KEGG pathway burt03430
Class: Genetic Information Processing > Replication and repair
